Phenylalanine, tyrosine and tryptophan biosynthesis in Mycobacterium tuberculosis KZN 4207
Subsystem of Path2Models BMID000000141984, a genome-scale metabolic model of Mycobacterium tuberculosis KZN 4207. It holds 29 reactions and 36 genes.
The model assigns no subsystems; reactions are grouped by the KEGG pathway of their KEGG reaction, so a group may be only a fragment of its pathway. Arrows are two-way because the pipeline did not curate directions.

reaction | equation | compartment | EC | gene rule | PMID
MNXR5139_i: L-serine hydro-lyase [adding 1-C-(indol-3-yl)glycerol 3-phosphate; L-tryptophan and glyceraldehyde-3-phosphate-forming] | H2O + D-glyceraldehyde 3-phosphate + L-tryptophan zwitterion <-> L-serine + (1S,2R)-1-C-(indol-3-yl)glycerol 3-phosphate(2-) | intracellular | 4.2.1.20 | TBSG_02393 or TBSG_02394 | -
MNXR5141_i: (1S,2R)-1-C-(indol-3-yl)glycerol 3-phosphate D-glyceraldehyde-3-phosphate-lyase | indole + D-glyceraldehyde 3-phosphate <-> (1S,2R)-1-C-(indol-3-yl)glycerol 3-phosphate(2-) | intracellular | 4.1.2.8, 4.2.1.20 | TBSG_02393 or MetaCyc_GH4Y_2425_MONOMER | -
MNXR3091_i: 1-(2-Carboxyphenylamino)-1-deoxy-D-ribulose-5-phosphate carboxy-lyase(cyclizing) | H(+) + 1-(2-carboxylatophenylamino)-1-deoxy-D-ribulose 5-phosphate(3-) <-> CO(2) + H2O + (1S,2R)-1-C-(indol-3-yl)glycerol 3-phosphate(2-) | intracellular | 4.1.1.48 | TBSG_02395 or MetaCyc_GH4Y_2427_MONOMER | -
MNXR4404_i: prephenate hydro-lyase (decarboxylating; phenylpyruvate-forming) | H(+) + prephenate <-> CO(2) + H2O + keto-phenylpyruvate | intracellular | 1.3.1.12, 4.2.1.51, 4.2.1.91 | TBSG_03908 or MetaCyc_GH4Y_3956_MONOMER | -
MNXR8552_i: L-arogenate hydro-lyase (decarboxylating; L-phenylalanine-forming) | H(+) + L-arogenate(1-) <-> CO(2) + H2O + L-phenylalanine | intracellular | 4.2.1.51, 4.2.1.91 | TBSG_03908 | -
MNXR4402_i: Prephenate:NAD+ oxidoreductase(decarboxylating) | prephenate + NAD(+) <-> NADH(2-) + CO(2) + 3-(4-hydroxyphenyl)pyruvate | intracellular | 1.3.1.12, 1.3.1.43, 1.3.1.52 | TBSG_03822 or MetaCyc_GH4Y_3868_MONOMER | -
MNXR32524_i: L-tyrosine:2-oxoglutarate aminotransferase | 2-oxoglutarate + L-tyrosine zwitterion <-> 3-(4-hydroxyphenyl)pyruvate + L-glutamate | intracellular | 2.6.1.1, 2.6.1.5, 2.6.1.57, 2.6.1.9 | TBSG_01760 or TBSG_02406 or TBSG_03842 | -
MNXR4403_i: Prephenate:NADP+ oxidoreductase(decarboxylating) | CO(2) + 3-(4-hydroxyphenyl)pyruvate + NADPH <-> NADP(+) + prephenate | intracellular | 1.3.1.13, 1.3.1.43 | TBSG_03822 or MetaCyc_GH4Y_3868_MONOMER | -
MNXR55917_i: Shikimate:NADP+ 3-oxidoreductase | H(+) + NADPH + 3-Dehydroshikimate <-> NADP(+) + shikimate | intracellular | 1.1.1.25, 1.1.1.282 | TBSG_01431 or MetaCyc_GH4Y_1452_MONOMER | -
MNXR4842_i: ATP:shikimate 3-phosphotransferase | H(+) + 3-phosphoshikimate + ADP <-> ATP + shikimate | intracellular | 2.7.1.71 | TBSG_01445 or MetaCyc_GH4Y_1466_MONOMER | -
MNXR59365_i: Shikimate:pyrroloquinoline-quinone 3-oxidoreductase | 3-Dehydroshikimate + pyrroloquinoline quinol(3-) <-> pyrroloquinoline quinone + shikimate | intracellular | 1.1.5.8, 1.1.99.25 | TBSG_01431 | -
MNXR56274_i: shikimate:NAD+ 3-oxidoreductase | H(+) + NADH(2-) + 3-Dehydroshikimate <-> shikimate + NAD(+) | intracellular | 1.1.1.-, 1.1.1.25, 1.1.1.282 | TBSG_01431 | -
MNXR7121_i: L-phenylalanine:NAD+ oxidoreductase (deaminating) | H2O + NAD(+) + L-phenylalanine <-> H(+) + NADH(2-) + NH4(+) + keto-phenylpyruvate | intracellular | 1.4.1.20, 1.4.1.9 | TBSG_01760 or TBSG_02406 or TBSG_03842 | -
MNXR729_i: chorismate pyruvate-lyase (amino-accepting; anthranilate-forming) | H(+) + anthranilate + H2O + pyruvate <-> NH4(+) + chorismate(2-) | intracellular | 4.1.3.27 | TBSG_02397 | -
MNXR1160_i: 5-O-(1-Carboxyvinyl)-3-phosphoshikimate phosphate-lyase (chorismate-forming) | chorismate(2-) + phosphate <-> 5-O-(1-carboxylatovinyl)-3-phosphonatoshikimate | intracellular | 4.2.3.5 | TBSG_01444 or MetaCyc_GH4Y_1465_MONOMER | -
MNXR4464_i: Phosphoenolpyruvate:3-phosphoshikimate 5-O-(1-carboxyvinyl)-transferase | 3-phosphoshikimate + phosphoenolpyruvate <-> 5-O-(1-carboxylatovinyl)-3-phosphonatoshikimate + phosphate | intracellular | 2.5.1.19 | TBSG_03298 or MetaCyc_GH4Y_3340_MONOMER | -
MNXR32743_i: Chorismate pyruvate-lyase (amino-accepting) | H(+) + anthranilate + pyruvate + L-glutamate <-> chorismate(2-) + L-glutamine zwitterion | intracellular | 4.1.3.27 | TBSG_02397 or MetaCyc_GH4Y_2429_MONOMER | -
MNXR1159_i: Chorismate pyruvatemutase | chorismate(2-) <-> prephenate | intracellular | 5.4.99.5 | TBSG_02120 | -
MNXR10200_i: L-Phenylalanine:oxygen oxidoreductase (deaminating) | H2O + dioxygen + L-phenylalanine <-> NH4(+) + keto-phenylpyruvate + hydrogen peroxide | intracellular | 1.4.3.2 | TBSG_01760 or TBSG_02406 or TBSG_03842 | -
MNXR14134_i: L-Tyrosine:oxygen oxidoreductase (deaminating) | H(+) + H2O + dioxygen + L-tyrosine zwitterion <-> H(+) + NH4(+) + 3-(4-hydroxyphenyl)pyruvate + hydrogen peroxide | intracellular | 1.4.3.2 | TBSG_01760 or TBSG_02406 or TBSG_03842 | -
MNXR18726_i: L-tyrosine:pyruvate aminotransferase | pyruvate + L-tyrosine zwitterion <-> 3-(4-hydroxyphenyl)pyruvate + L-alanine zwitterion | intracellular | 2.6.1.58 | TBSG_01760 or TBSG_02406 or TBSG_03842 | -
MNXR8072_i: L-phenylalanine:pyruvate aminotransferase | pyruvate + L-phenylalanine <-> keto-phenylpyruvate + L-alanine zwitterion | intracellular | 2.6.1.58 | TBSG_01760 or TBSG_02406 or TBSG_03842 | -
MNXR32168_i: L-Phenylalanine:2-oxoglutarate aminotransferase | 2-oxoglutarate + L-phenylalanine <-> keto-phenylpyruvate + L-glutamate | intracellular | 2.6.1.1, 2.6.1.24, 2.6.1.42, 2.6.1.5, 2.6.1.57, 2.6.1.58, 2.6.1.60, 2.6.1.7, 2.6.1.9 | TBSG_01760 or TBSG_02406 or TBSG_03842 or MetaCyc_GH4Y_348_MONOMER or MetaCyc_GH4Y_3673_MONOMER | -
MNXR5140_i: L-serine hydro-lyase (adding indole; L-tryptophan-forming) | H2O + L-tryptophan zwitterion <-> indole + L-serine | intracellular | 4.2.1.122, 4.2.1.20 | TBSG_02394 or TBSG_02393 or MetaCyc_GH4Y_2426_MONOMER | -
MNXR1486_i: Phosphoenolpyruvate:D-erythrose-4-phosphate C-(1-carboxyvinyl)transferase (phosphate hydrolysing, 2-carboxy-2-oxoethyl-forming) | H2O + D-erythrose 4-phosphate(2-) + phosphoenolpyruvate <-> 7-phospho-2-dehydro-3-deoxy-D-arabino-heptonate + phosphate | intracellular | 2.5.1.54, 4.1.2.15 | TBSG_01815 or MetaCyc_GH4Y_1844_MONOMER | -
MNXR1594_i: 2-Dehydro-3-deoxy-D-arabino-heptonate 7-phosphate phosphate-lyase (cyclyzing) | (-)-3-dehydroquinate + phosphate <-> 7-phospho-2-dehydro-3-deoxy-D-arabino-heptonate | intracellular | 4.2.3.4, 4.6.1.3 | TBSG_01446 or MetaCyc_GH4Y_1467_MONOMER | -
MNXR55047_i: N-(5-Phospho-D-ribosyl)anthranilate:pyrophosphate phosphoribosyl-transferase | anthranilate + 5-phosphoribosyl diphosphate <-> diphosphate(3-) + N-(5-phosphonato-beta-D-ribosyl)anthranilate | intracellular | 2.4.2.18 | TBSG_01800 or MetaCyc_GH4Y_15_MONOMER or MetaCyc_GH4Y_1829_MONOMER | -
MNXR4422_i: N-(5-Phospho-beta-D-ribosyl)anthranilate ketol-isomerase | N-(5-phosphonato-beta-D-ribosyl)anthranilate <-> 1-(2-carboxylatophenylamino)-1-deoxy-D-ribulose 5-phosphate(3-) | intracellular | 5.3.1.24 | TBSG_02403 or MetaCyc_GH4Y_2427_MONOMER | -
MNXR55233_i: 3-Dehydroquinate hydro-lyase | H2O + 3-Dehydroshikimate <-> (-)-3-dehydroquinate | intracellular | 4.2.1.10 | TBSG_01447 or MetaCyc_GH4Y_1468_MONOMER | -

Genes: TBSG_02393, TBSG_02394, TBSG_01760, TBSG_02406, TBSG_03842, MetaCyc_GH4Y_348_MONOMER, MetaCyc_GH4Y_3673_MONOMER, TBSG_01815, MetaCyc_GH4Y_1844_MONOMER, TBSG_01444, MetaCyc_GH4Y_1465_MONOMER, MetaCyc_GH4Y_2425_MONOMER, MetaCyc_GH4Y_2426_MONOMER, TBSG_02395, MetaCyc_GH4Y_2427_MONOMER, TBSG_02403, TBSG_01800, MetaCyc_GH4Y_15_MONOMER, MetaCyc_GH4Y_1829_MONOMER, TBSG_02397, MetaCyc_GH4Y_2429_MONOMER, TBSG_02120, TBSG_03908, MetaCyc_GH4Y_3956_MONOMER, TBSG_03822, MetaCyc_GH4Y_3868_MONOMER, TBSG_03298, MetaCyc_GH4Y_3340_MONOMER, TBSG_01445, MetaCyc_GH4Y_1466_MONOMER, TBSG_01431, MetaCyc_GH4Y_1452_MONOMER, TBSG_01447, MetaCyc_GH4Y_1468_MONOMER, TBSG_01446, MetaCyc_GH4Y_1467_MONOMER